AGORA2 Corynebacterium accolens AH4003: Methionine and cysteine metabolism
Organism: Corynebacterium accolens AH4003
19 reactions and 15 genes.

1. Methyltransferase, EC 2.1.1.-
   5 Methyltetrahydropteroyltri L glutamate + S-Adenosyl-L-homocysteine + H+ <=> S-Adenosyl-L-methionine + Tetrahydropteroyltri L glutamate  (cytosol)
   Genes: COM45_RS02760

2. S-adenosylhomocysteine nucleosidase reversible, EC 3.2.2.9
   S-Adenosyl-L-homocysteine + H2O <=> Adenine + S-Ribosyl-L-homocysteine  (cytosol)
   Genes: COM45_RS08930 and COM45_RS08930

3. S-ribosylhomocysteine cleavage enzyme, EC 4.4.1.21
   S-Ribosyl-L-homocysteine => 4,5-dihydroxy-2,3-pentanedione + L-homocysteine  (cytosol)
   Genes: COM45_RS00150

4. O-Acetyl-L-homoserine acetate-lyase, EC 2.5.1.49
   O-Acetyl-L-homoserine + Reduced thioredoxin + thiosulfate(2-) <=> Acetate + H+ + L-homocysteine + Sulfite + Oxidized thioredoxin  (cytosol)
   Genes: COM45_RS03940

5. cysteine synthase (Thiosulfate), EC 2.5.1.47
   O-Acetyl-L-serine + Reduced thioredoxin + thiosulfate(2-) <=> Acetate + L-cysteine + H+ + Sulfite + Oxidized thioredoxin  (cytosol)
   Genes: COM45_RS08080

6. Cysteine Desulfhydrase, EC 4.4.1.1
   L-cysteine + H2O => Hydrogen sulfide + Ammonium + Pyruvate  (cytosol)
   Genes: COM45_RS07325

7. O-acetylhomoserine (thiol)-lyase, EC 2.5.1.49
   O-Acetyl-L-homoserine + Hydrogen sulfide => Acetate + H+ + L-homocysteine  (cytosol)
   Genes: COM45_RS03940

8. 5 methyltetrahydropteroyltriglutamate homocysteine S methyltransferase, EC 2.1.1.14
   5 Methyltetrahydropteroyltri L glutamate + L-homocysteine => L-methionine + Tetrahydropteroyltri L glutamate  (cytosol)
   Genes: COM45_RS02760

9. Methionine Adenosyltransferase, EC 2.5.1.6
   ATP + H2O + L-methionine => S-Adenosyl-L-methionine + phosphate + Diphosphate  (cytosol)
   Genes: COM45_RS11560

10. L-methionine-S-oxide reductase, reversible, EC 1.8.4.13, 1.8.4.14
   L-Methionine Sulfoxide + Reduced thioredoxin <=> H2O + L-methionine + Oxidized thioredoxin  (cytosol)
   Genes: COM45_RS09270

11. cysteine synthase, EC 2.5.1.47
   O-Acetyl-L-serine + Hydrogen sulfide => Acetate + L-cysteine + H+  (cytosol)
   Genes: COM45_RS08080

12. O-succinylhomoserine lyase (H2S), irreversible, EC 4.2.99.9
   Hydrogen sulfide + O-Succinyl-L-homoserine => H+ + L-homocysteine + Succinate  (cytosol)
   Genes: COM45_RS03940

13. Cystathionine G-Lyase, EC 4.4.1.1
   L-cystathionine + H2O => 2-Oxobutanoate + L-cysteine + Ammonium  (cytosol)
   Genes: COM45_RS07325

14. cystathionine b-lyase, EC 4.4.1.8
   L-cystathionine + H2O => L-homocysteine + Ammonium + Pyruvate  (cytosol)
   Genes: COM45_RS07755

15. homoserine O-trans-acetylase, EC 2.3.1.31
   Acetyl-CoA + L-homoserine <=> O-Acetyl-L-homoserine + CoA  (cytosol)
   Genes: COM45_RS03945

16. RE3009C
   Phosphoadenosine phosphosulfate + Reduced thioredoxin => 2 H+ + adenosine 3,5-bismonophosphate(4-) + Sulfite + Oxidized thioredoxin  (cytosol)
   Genes: COM45_RS08945 and COM45_RS08945

17. Serine acetyltransferase (EC 2.3.1.30)
   Acetyl-CoA + L-serine => O-Acetyl-L-serine + CoA  (cytosol)
   Genes: COM45_RS08085

18. 2-keto-4-methylthiobutyrate transamination, EC 2.6.1.5, 2.6.1.57
   2-keto-4-methylthiobutyrate + L-glutamate => 2-Oxoglutarate + L-methionine  (cytosol)
   Genes: COM45_RS09530

19. L-Serine Ammonia-Lyase Ec:4.3.1.17
   L-serine => Ammonium + Pyruvate  (cytosol)
   Genes: (COM45_RS09715 or COM45_RS06570) and (COM45_RS09715 or COM45_RS06570)